Cholesterol biosynthesis 1 (Bloch pathway) in Homo sapiens
Subsystem of blankName (bsc-life/mteapy), a genome-scale metabolic model of Homo sapiens. It holds 27 reactions and 19 genes.

1. (R)-Mevalonate:NADP+ oxidoreductase (CoA acylating), EC 1.1.1.34
   2 H+ + HMG-CoA + 2 NADPH => (R)-mevalonate + CoA + 2 NADP+  (cytosol)
   Genes: HMGCR
   Evidence: PMID 10698924, 11108725, 12454262, 3745272, 3883347
   Rhea 15989; KEGG R02082; MetaNetX MNXR100659, MNXR107304

2. ATP:(R)-mevalonate 5-phosphotransferase, EC 2.7.1.36
   (R)-mevalonate + ATP => (R)-5-phosphomevalonate + ADP + H+  (cytosol)
   Genes: MVK
   Evidence: PMID 1377680, 14730012, 11108725, 11111075, 12121718, 14730012, 17180682, 7904598
   Rhea 17066, 17065; KEGG R02245; MetaNetX MNXR101495, MNXR124220

3. ATP:(R)-5-phosphomevalonate phosphotransferase, EC 2.7.4.2
   (R)-5-diphosphomevalonate + ADP <=> (R)-5-phosphomevalonate + ATP  (cytosol)
   Genes: PMVK
   Evidence: PMID 16519518, 14729858, 10191291, 11108725, 12121718, 14729858, 17180682, 8663599
   Rhea 16344, 16341; KEGG R03245; MetaNetX MNXR103043, MNXR124726

4. isopentenyl-diphosphate Delta3-Delta2-isomerase, EC 5.3.3.2
   isopentenyl-pPP => dimethylallyl-PP  (cytosol)
   Genes: IDI1 or IDI2
   Evidence: PMID 8806705, 11108725, 12121718, 17180682, 8806705
   Rhea 23284; KEGG R01123; MetaNetX MNXR100796

5. farnesyl-diphosphate:farnesyl-diphosphate farnesyltransferase, EC 2.5.1.21
   2 farnesyl-PP => PPi + presqualene-PP  (cytosol)
   Genes: FDFT1
   Evidence: PMID 10896663, 11108725, 1527001, 17180682, 7864626, 8509416
   Rhea 22672; KEGG R00702; MetaNetX MNXR103264

6. presqualene-diphosphate diphosphate-lyase (reducing, squalene-forming), EC 2.5.1.21
   H+ + NADPH + presqualene-PP => NADP+ + PPi + squalene  (cytosol)
   Genes: FDFT1
   Evidence: PMID 10896663, 10449533, 1527001, 7864626, 8509416
   Rhea 22233, 22232; KEGG R02872; MetaNetX MNXR104539

7. squalene,NADPH-hemoprotein:oxygen oxidoreductase (2,3-epoxidizing), EC 1.14.13.132
   H+ + NADPH + O2 + squalene => H2O + NADP+ + squalene 2,3-oxide  (cytosol)
   Genes: SQLE
   Evidence: PMID 10666321, 10484604, 10666321, 11108725, 7946524, 8993542
   Rhea 25282; KEGG R02874; MetaNetX MNXR104447

8. (S)-2,3-Epoxysqualene mutase (cyclizing, lanosterol-forming), EC 5.4.99.7
   squalene 2,3-oxide => lanosterol  (cytosol)
   Genes: LSS
   Evidence: PMID 8593458, 5918048, 10484604, 11108725, 7639730, 7946524, 8993542
   Rhea 14621; KEGG R03199; MetaNetX MNXR101117, MNXR124219

9. MAR01477, EC 1.14.13.70
   H+ + lanosterol + NADPH + O2 => 4,4-dimethyl-14alpha-hydroxymethyl-5alpha-cholesta-8,24-dien-3beta-ol + H2O + NADP+  (cytosol)
   Genes: CYP51A1

10. MAR01478, EC 1.14.13.70
   4,4-dimethyl-14alpha-hydroxymethyl-5alpha-cholesta-8,24-dien-3beta-ol + H+ + NADPH + O2 => 4,4-dimethyl-14alpha-formyl-5alpha-cholesta-8,24-dien-3beta-ol + 2 H2O + NADP+  (cytosol)
   Genes: CYP51A1

11. lanosterol,[reduced NADPH---hemoprotein reductase]:oxygen oxidoreductase (14-methyl cleaving), EC 1.14.13.70
   4,4-dimethyl-14alpha-formyl-5alpha-cholesta-8,24-dien-3beta-ol + NADPH + O2 => 4,4-dimethyl-5alpha-cholesta-8,14,24-trien-3beta-ol + formate + H2O + NADP+  (cytosol)
   Genes: CYP51A1
   Evidence: PMID 11111101
   Rhea 25286; KEGG R05640

12. 4,4-dimethyl-5a-cholesta-8,24-dien-3b-ol:NADP+ D14-oxidoreductase, EC 1.3.1.70
   4,4-dimethyl-5alpha-cholesta-8,14,24-trien-3beta-ol + H+ + NADPH => 14-demethyllanosterol + NADP+  (cytosol)
   Genes: LBR or TM7SF2
   Evidence: PMID 16784888, 11969204, 7946524
   Rhea 18561; KEGG R05639; MetaNetX MNXR109728, MNXR124241

13. 14-demethyllanosterol,ferrocytochrome-b5:oxygen oxidoreductase (hydroxylating), EC 1.14.13.72
   14-demethyllanosterol + H+ + NADPH + O2 => 4alpha-hydroxymethyl-4beta-methyl-5alpha-cholesta-8,24-dien-3beta-ol + H2O + NADP+  (cytosol)
   Genes: MSMO1 or FAXDC2
   KEGG R07509

14. MAR01493, EC 1.14.13.72
   4alpha-hydroxymethyl-4beta-methyl-5alpha-cholesta-8,24-dien-3beta-ol + H+ + NADPH + O2 => 4alpha-formyl-4beta-methyl-5alpha-cholesta-8,24-dien-3beta-ol + 2 H2O + NADP+  (cytosol)
   Genes: MSMO1 or FAXDC2

15. MAR01494, EC 1.14.13.72
   4alpha-formyl-4beta-methyl-5alpha-cholesta-8,24-dien-3beta-ol + H+ + NADPH + O2 => 4alpha-carboxy-4beta-methyl-5alpha-cholesta-8,24-dien-3beta-ol + H2O + NADP+  (cytosol)
   Genes: MSMO1 or FAXDC2

16. MAR01495, EC 1.1.1.170
   4alpha-carboxy-4beta-methyl-5alpha-cholesta-8,24-dien-3beta-ol + NADP+ => 3-keto-4-methylzymosterol + CO2 + H+ + NADPH  (cytosol)
   Genes: NSDHL
   Evidence: PMID 10369263, 11969204, 12837764, 14506130, 7946524
   Rhea 33447; KEGG R07494; MetaNetX MNXR111122

17. 4alpha-methylzymosterol:NADP+ 3-oxidoreductase, EC 1.1.1.270
   3-keto-4-methylzymosterol + 3 H+ + NADP+ <=> 4alpha-methylzymosterol + NADPH  (cytosol)
   Genes: HSD17B7
   Evidence: PMID 11969204, 10544267, 12732193, 12829805
   Rhea 36379; KEGG R07495; MetaNetX MNXR111123, MNXR124772

18. MAR01502, EC 1.14.13.72
   4alpha-methylzymosterol + H+ + NADPH + O2 => 4alpha-hydroxymethyl-5alpha-cholesta-8,24-dien-3beta-ol + H2O + NADP+  (cytosol)
   Genes: MSMO1 or FAXDC2

19. MAR01503, EC 1.14.13.72
   4alpha-hydroxymethyl-5alpha-cholesta-8,24-dien-3beta-ol + H+ + NADPH + O2 => 4alpha-formyl-5alpha-cholesta-8,24-dien-3beta-ol + 2 H2O + NADP+  (cytosol)
   Genes: MSMO1 or FAXDC2

20. MAR01504, EC 1.14.13.72
   4alpha-formyl-5alpha-cholesta-8,24-dien-3beta-ol + H+ + NADPH + O2 => 4alpha-carboxy-5alpha-cholesta-8,24-dien-3beta-ol + H2O + NADP+  (cytosol)
   Genes: MSMO1 or FAXDC2

21. MAR01505, EC 1.1.1.170
   4alpha-carboxy-5alpha-cholesta-8,24-dien-3beta-ol + NADP+ => 5alpha-cholesta-8,24-dien-3-one + CO2 + H+ + NADPH  (cytosol)
   Genes: NSDHL
   Evidence: PMID 14506130
   MetaNetX MNXR124242

22. MAR01509, EC 1.1.1.270
   5alpha-cholesta-8,24-dien-3-one + H+ + NADPH => NADP+ + zymosterol  (cytosol)
   Genes: HSD17B7
   Evidence: PMID 11969204
   Rhea 33459; MetaNetX MNXR124771

23. delta8,24-Cholestadien-3beta-ol delta7-delta8-isomerase, EC 5.3.3.5
   zymosterol => 5alpha-cholesta-7,24-dien-3beta-ol  (cytosol)
   Genes: EBP
   Evidence: PMID 10391218, 10391219, 12133002, 2422166, 7946524
   Rhea 34000, 33999; KEGG R04804; MetaNetX MNXR109128, MNXR96689

24. MAR01516, EC 1.14.21.6
   5alpha-cholesta-7,24-dien-3beta-ol + H+ + NADPH + O2 => 7-dehydrodesmosterol + 2 H2O + NADP+  (cytosol)
   Genes: SC5D
   Evidence: PMID 12189593, 12812989, 11969204
   Rhea 34003; KEGG R04667; MetaNetX MNXR101244, MNXR109034

25. MAR01519, EC 1.3.1.21
   7-dehydrodesmosterol + H+ + NADPH => desmosterol + NADP+  (cytosol)
   Genes: DHCR7
   Evidence: PMID 9465114, 15670717, 9465114, 11111101
   Rhea 46740; KEGG R03724; MetaNetX MNXR124776, MNXR97383

26. cholesterol:NADP+ Delta24-oxidoreductase, EC 1.3.1.72
   desmosterol + H+ + NADPH => cholesterol + NADP+  (cytosol)
   Genes: DHCR24
   Evidence: PMID 11519011, 15670717, 7946524, 9465114
   Rhea 36391; KEGG R01457; MetaNetX MNXR107005, MNXR124245

27. MAR01496, EC 1.1.1.170
   4alpha-carboxy-4beta-methyl-5alpha-cholesta-8,24-dien-3beta-ol + NAD+ => 3-keto-4-methylzymosterol + CO2 + H+ + NADH  (cytosol)
   Genes: NSDHL
   Evidence: PMID 14506130, 10369263, 11969204, 12837764, 14506130, 7946524
   MetaNetX MNXR124238